AGORA2 Shigella dysenteriae 1617: Vitamin B6 metabolism
Organism: Shigella dysenteriae 1617
14 reactions and 14 genes.

1. Erythrose 4-phosphate dehydrogenase, EC 1.2.1.72
   D-Erythrose 4-phosphate + Water + Nicotinamide adenine dinucleotide ⇌ 4-Phospho-D-erythronate + 2 proton + Nicotinamide adenine dinucleotide - reduced  (cytosol)
   Genes: 754093.3.5426.peg or 754093.3.5427.peg

2. Erythronate 4-phosphate (4per) dehydrogenase, EC 1.1.1.290
   4-Phospho-D-erythronate + Nicotinamide adenine dinucleotide ⇌ proton + Nicotinamide adenine dinucleotide - reduced + 2-Oxo-3-hydroxy-4-phosphobutanoate  (cytosol)
   Genes: 754093.3.1556_3.peg

3. O-Phospho-4-hydroxy-L-threonine:2-oxoglutarate aminotransferase, EC 2.6.1.52
   L-glutamate + 2-Oxo-3-hydroxy-4-phosphobutanoate ⇌ 2-Oxoglutarate + O-Phospho-4-hydroxy-L-threonine  (cytosol)
   Genes: 754093.3.525.peg

4. 4-Hydroxy-L-threonine synthase, EC 4.2.3.1
   Water + O-Phospho-4-hydroxy-L-threonine → 4-Hydroxy-L-threonine + hydrogenphosphate  (cytosol)
   Genes: SD1617_RS18355

5. NAD-dependent threonine 4-phosphate dehydrogenase, EC 1.1.1.262
   Nicotinamide adenine dinucleotide + O-Phospho-4-hydroxy-L-threonine ⇌ 2-Amino-3-oxo-4-phosphonooxybutyrate + proton + Nicotinamide adenine dinucleotide - reduced  (cytosol)
   Genes: 754093.3.4075_6.peg

6. pyridoxine 5-phosphate synthase, EC 2.6.99.2
   3-Amino-2-oxopropyl phosphate + 1-deoxy-D-xylulose 5-phosphate → 2 Water + proton + Pyridoxine 5-phosphate + hydrogenphosphate  (cytosol)
   Genes: 754093.3.1184.peg

7. Pyridoxine 5-Phosphate Oxidase, EC 1.4.3.5
   O2 + Pyridoxine 5-phosphate → Hydrogen peroxide + Pyridoxal 5-phosphate  (cytosol)
   Genes: 754093.3.5293.peg

8. Pyridoxal 5-Phosphate Phosphatase, EC 3.1.3.74
   Water + Pyridoxal 5-phosphate → hydrogenphosphate + Pyridoxal  (cytosol)
   Genes: 754093.3.3166_16.peg

9. Pyridoxal Kinase, EC 2.7.1.35
   ATP + Pyridoxal → ADP + proton + Pyridoxal 5-phosphate  (cytosol)
   Genes: 754093.3.1433_11.peg or 754093.3.5295_11.peg

10. pyridoxine 5-phosphate oxidase (anaerboic, EC 1.4.3.5
   Nicotinamide adenine dinucleotide + Pyridoxine 5-phosphate → proton + Nicotinamide adenine dinucleotide - reduced + Pyridoxal 5-phosphate  (cytosol)

11. Pyridoxine biosynthesis glutamine amidotransferase, EC 2.4.2.-
   Glyceraldehyde 3-phosphate + L-glutamine + D-ribulose 5-phosphate(2-) → L-glutamate + 3 Water + proton + hydrogenphosphate + Pyridoxal 5-phosphate  (cytosol)

12. Pyridoxamine Kinase, EC 2.7.1.35
   ATP + Pyridoxamine → ADP + proton + Pyridoxamine 5-phosphate  (cytosol)
   Genes: SD1617_RS06355 or SD1617_RS23215

13. Pyridoxamine 5-Phosphate Oxidase, EC 1.4.3.5
   Water + O2 + Pyridoxamine 5-phosphate → Hydrogen peroxide + Ammonium + Pyridoxal 5-phosphate  (cytosol)
   Genes: SD1617_RS23205

14. Pyridoxine Kinase, EC 2.7.1.35
   ATP + Pyridoxine → ADP + proton + Pyridoxine 5-phosphate  (cytosol)
   Genes: SD1617_RS06355 or SD1617_RS23215

Genes: SD1617_RS18355, 754093.3.5426.peg, 754093.3.5427.peg, 754093.3.525.peg, 754093.3.5293.peg, 754093.3.1184.peg, 754093.3.1556_3.peg, 754093.3.4075_6.peg, SD1617_RS23205, SD1617_RS06355, SD1617_RS23215, 754093.3.1433_11.peg, 754093.3.5295_11.peg, 754093.3.3166_16.peg